EMBL GEMs Ruminococcus flavefaciens FD 1: Energy Metabolism
Organism: Ruminococcus flavefaciens FD 1
4 reactions and 3 genes.
The model file names no subsystems; reactions are grouped by the subsystem or pathway that their identifiers have in BiGG, VMH, KEGG or MetaCyc, so a group may be only a fragment of its pathway.

1. Quinon:iron(III) oxidoreductase
   2 Fe3+ [extracellular space] + Ubiquinol [cytosol] => 2 Fe2+ [extracellular space] + 2 H+ [extracellular space] + Ubiquinone [cytosol]

2. NADH dehydrogenase
   3 H+ [cytosol] + NADH [cytosol] + Ubiquinone [cytosol] => NAD+ [cytosol] + 2 H+ [extracellular space] + Ubiquinol [cytosol]
   Genes: WP_009982720.1 or WP_009982722.1 or WP_050787162.1

3. Ferredoxin NADH linked hydrogenase
   3 H+ + NADH + Ferredoxin (reduced form 4:2) => 2 H2 + NAD+ + Ferredoxin (oxidized form 4:2)  (cytosol)
   Genes: WP_009982720.1 and WP_009982722.1 and WP_050787162.1

4. Ferredoxin NADPH linked hydrogenase
   2 H2 + NADP+ + Ferredoxin (oxidized form 4:2) <=> 3 H+ + NADPH + Ferredoxin (reduced form 4:2)  (cytosol)
   Genes: WP_009982720.1 and WP_009982722.1 and WP_050787162.1